One subsystem of 2702.194 (emmamglass/bacterialvaginosis_interactions), a genome-scale metabolic model of Gardnerella vaginalis: 6 reactions and 10 genes.
The model file names no subsystems; reactions are grouped by the subsystem or pathway that their identifiers have in BiGG, VMH, KEGG or MetaCyc, so a group may be only a fragment of its pathway.
The model names genes by KEGG entries, such as nop:Nos7524_1812. These are probably homologs, not this organism's own genes.

1. Phenylpyruvate keto-enol-isomerase, EC 5.3.2.1
   Phenylpyruvate <-> enol-Phenylpyruvate  (cytosol)
   Genes: nop:Nos7524_1812

2. 2-phenylacetamide amidohydrolase, EC 3.5.1.4
   2-Phenylacetamide + H2O + H+ <-> NH3 + PACT  (cytosol)
   Genes: vei:Veis_0353 or lagg:B0E33_10030

3. Phenylacetate-Coa Ligase, EC 6.2.1.30
   CoA + PACT + ATP -> Phenylacetyl-CoA + PPi + AMP + 2 H+  (cytosol)
   Genes: dov:DSCO28_35770 or dalk:DSCA_28400 or dwd:DSCW_47150

4. Phenylalanine Transaminase, EC 2.6.1.1, 2.6.1.5, 2.6.1.57
   L-Glutamate + Phenylpyruvate <-> 2-Oxoglutarate + L-Phenylalanine  (cytosol)
   Genes: gvg:HMPREF0421_20325 or gvg:HMPREF0421_21299

5. Acetaldehyde Dehydrogenase (Acetylating), EC 1.2.1.10
   NAD + CoA + Acetaldehyde <-> NADH + Acetyl-CoA + H+  (cytosol)
   Genes: gvg:HMPREF0421_21285

6. N-Benzoylglycine amidohydrolase, EC 3.5.1.32
   Hippurate + H2O <-> Glycine + Benzoate  (cytosol)
   Genes: spe:Spro_3206

Genes: dov:DSCO28_35770, dalk:DSCA_28400, dwd:DSCW_47150, nop:Nos7524_1812, vei:Veis_0353, lagg:B0E33_10030, gvg:HMPREF0421_20325, gvg:HMPREF0421_21299, gvg:HMPREF0421_21285, spe:Spro_3206

Subsystem: Phenylalanine metabolism